A KEGG organism pathway
Organism: Rhodococcus sp. RDE2 (Prokaryotes > Bacteria > Actinomycetota > Rhodococcus)
The steps and any description are KEGG's general ones. This genome's genes are matched to them by orthology.
Only part of this genome's gene assignments is listed here. (part 3 of 7)

Reaction sequence 30:
Step 4: [Glycine cleavage system H]-N6-octanoyl-L-lysine <=> Dihydrolipoylprotein. [Glycine cleavage system H]-N6-octanoyl-L-lysine + [Fe-S] cluster scaffold protein carrying a [4Fe-4S]2+ cluster + 2 S-Adenosyl-L-methionine + 2 Reduced [2Fe-2S] ferredoxin + 8 H+ <=> Dihydrolipoylprotein + [Fe-S] cluster scaffold protein + 2 Hydrogen sulfide + 4 Fe2+ + 2 L-Methionine + 2 5'-Deoxyadenosine + 2 Oxidized [2Fe-2S] ferredoxin (R12424, EC 2.8.1.8). Catalysed by lipoyl synthase: lipA.

Reaction sequence 31 (genes listed for only part of it):
Step 1: D-Fructose 6-phosphate <=> D-Glucosamine 6-phosphate. L-Glutamine + D-Fructose 6-phosphate <=> L-Glutamate + D-Glucosamine 6-phosphate (R00768, EC 2.6.1.16). Catalysed by glutamine---fructose-6-phosphate transaminase (isomerizing): glmS (RDE2_34860).
Step 2: D-Glucosamine 6-phosphate <=> alpha-D-Glucosamine 1-phosphate. Reaction R02060.
Step 3: alpha-D-Glucosamine 1-phosphate <=> N-Acetyl-alpha-D-glucosamine 1-phosphate. Acetyl-CoA + alpha-D-Glucosamine 1-phosphate <=> CoA + N-Acetyl-alpha-D-glucosamine 1-phosphate (R05332, EC 2.3.1.157). Catalysed by bifunctional UDP-N-acetylglucosamine pyrophosphorylase / glucosamine-1-phosphate N-acetyltransferase: glmU (RDE2_11360).
Step 4: N-Acetyl-alpha-D-glucosamine 1-phosphate <=> UDP-N-acetyl-alpha-D-glucosamine. UTP + N-Acetyl-alpha-D-glucosamine 1-phosphate <=> Diphosphate + UDP-N-acetyl-alpha-D-glucosamine (R00416, EC 2.7.7.23). Catalysed by bifunctional UDP-N-acetylglucosamine pyrophosphorylase / glucosamine-1-phosphate N-acetyltransferase: glmU.
Step 5: UDP-N-acetyl-alpha-D-glucosamine <=> UDP-N-acetyl-3-(1-carboxyvinyl)-D-glucosamine. Phosphoenolpyruvate + UDP-N-acetyl-alpha-D-glucosamine <=> UDP-N-acetyl-3-(1-carboxyvinyl)-D-glucosamine + Orthophosphate (R00660, EC 2.5.1.7). Catalysed by UDP-N-acetylglucosamine 1-carboxyvinyltransferase: murA (RDE2_17280).
Step 6: UDP-N-acetyl-3-(1-carboxyvinyl)-D-glucosamine <=> UDP-N-acetylmuramate. Reaction R03191 or R03192.

Reaction sequence 32:
Step 1: 3-Phospho-D-glycerate <=> 3-Phosphonooxypyruvate. 3-Phospho-D-glycerate + NAD+ <=> 3-Phosphonooxypyruvate + NADH + H+ (R01513, EC 1.1.1.95). Catalysed by D-3-phosphoglycerate dehydrogenase / 2-oxoglutarate reductase: serA (RDE2_31650).
Step 2: 3-Phosphonooxypyruvate <=> O-Phospho-L-serine. O-Phospho-L-serine + 2-Oxoglutarate <=> 3-Phosphonooxypyruvate + L-Glutamate (R04173, EC 2.6.1.52). Catalysed by phosphoserine aminotransferase: serC (RDE2_09240).
Step 3: O-Phospho-L-serine <=> L-Serine. O-Phospho-L-serine + H2O <=> L-Serine + Orthophosphate (R00582, EC 3.1.3.3). Catalysed by phosphoserine phosphatase: RDE2_32150.

Reaction sequence 33 (genes listed for only part of it):
Step 1: IMP <=> N6-(1,2-Dicarboxyethyl)-AMP. GTP + IMP + L-Aspartate <=> GDP + Orthophosphate + N6-(1,2-Dicarboxyethyl)-AMP (R01135, EC 6.3.4.4). Catalysed by adenylosuccinate synthase: purA (RDE2_39040).
Step 2: N6-(1,2-Dicarboxyethyl)-AMP <=> AMP. N6-(1,2-Dicarboxyethyl)-AMP <=> Fumarate + AMP (R01083, EC 4.3.2.2). Catalysed by adenylosuccinate lyase: purB.
Step 3: AMP => ADP. Reaction R00127 or R00333.
Step 4: ADP <=> ATP. ATP + NDP <=> ADP + Nucleoside triphosphate (R00331, EC 2.7.4.6). Catalysed by nucleoside-diphosphate kinase: ndk.

Reaction sequence 34:
Step 1: L-Glutamate <=> L-Glutamyl 5-phosphate. ATP + L-Glutamate <=> ADP + L-Glutamyl 5-phosphate (R00239, EC 2.7.2.11). Catalysed by glutamate 5-kinase: proB (RDE2_18680).
Step 2: L-Glutamyl 5-phosphate <=> L-Glutamate 5-semialdehyde. L-Glutamate 5-semialdehyde + Orthophosphate + NADP+ <=> L-Glutamyl 5-phosphate + NADPH + H+ (R03313, EC 1.2.1.41). Catalysed by glutamate-5-semialdehyde dehydrogenase: proA (RDE2_31480).
Step 3: L-Glutamate 5-semialdehyde <=> (S)-1-Pyrroline-5-carboxylate. L-Glutamate 5-semialdehyde <=> (S)-1-Pyrroline-5-carboxylate + H2O (R03314). Non-enzymatic.
Step 4: (S)-1-Pyrroline-5-carboxylate <=> L-Proline. L-Proline + NADP+ <=> (S)-1-Pyrroline-5-carboxylate + NADPH + H+ (R01251, EC 1.5.1.2). Catalysed by pyrroline-5-carboxylate reductase: proC (RDE2_37040).

Reaction sequence 35:
Step 1: Pyruvate + Thiamin diphosphate => 2-(alpha-Hydroxyethyl)thiamine diphosphate. Pyruvate + Thiamin diphosphate <=> 2-(alpha-Hydroxyethyl)thiamine diphosphate + CO2 (R00014, EC 1.2.4.1, 2.2.1.6). Catalysed by pyruvate dehydrogenase E1 component: aceE (RDE2_30660); acetolactate synthase I/III small subunit: RDE2_31680.
Step 2: 2-(alpha-Hydroxyethyl)thiamine diphosphate + Enzyme N6-(lipoyl)lysine <=> [Dihydrolipoyllysine-residue acetyltransferase] S-acetyldihydrolipoyllysine + Thiamin diphosphate (R03270, EC 1.2.4.1). Catalysed by pyruvate dehydrogenase E1 component: aceE.
Step 3: [Dihydrolipoyllysine-residue acetyltransferase] S-acetyldihydrolipoyllysine => Acetyl-CoA + Enzyme N6-(dihydrolipoyl)lysine. Acetyl-CoA + Enzyme N6-(dihydrolipoyl)lysine <=> CoA + [Dihydrolipoyllysine-residue acetyltransferase] S-acetyldihydrolipoyllysine (R02569, EC 2.3.1.12). Catalysed by pyruvate dehydrogenase E2 component (dihydrolipoyllysine-residue acetyltransferase): RDE2_30350.
* Alternative to steps 1-3: Pyruvate <=> Acetyl-CoA. Pyruvate + CoA + NAD+ <=> Acetyl-CoA + CO2 + NADH + H+ (R00209, EC 1.2.1.104). Catalysed by pyruvate dehydrogenase E1 component: aceE; dihydrolipoyl dehydrogenase: RDE2_38010; pyruvate dehydrogenase E2 component (dihydrolipoyllysine-residue acetyltransferase): RDE2_30350. Alternatively: 2 Reduced ferredoxin + Acetyl-CoA + CO2 + 2 H+ <=> 2 Oxidized ferredoxin + Pyruvate + CoA (R01196, EC 1.2.7.11). Catalysed by 2-oxoglutarate/2-oxoacid ferredoxin oxidoreductase subunit alpha: RDE2_42980; 2-oxoglutarate/2-oxoacid ferredoxin oxidoreductase subunit beta: RDE2_42970.
Step 4: Enzyme N6-(dihydrolipoyl)lysine <=> Enzyme N6-(lipoyl)lysine. Reaction R07618 (RDE2_38010), as in step 3 of reaction sequence 13.

Reaction sequence 36:
Step 1: Carbamoyl phosphate + L-Ornithine <=> L-Citrulline. Carbamoyl phosphate + L-Ornithine <=> Orthophosphate + L-Citrulline (R01398, EC 2.1.3.3). Catalysed by ornithine carbamoyltransferase: argF (RDE2_27600).
Step 2: L-Citrulline + L-Aspartate <=> N-(L-Arginino)succinate. ATP + L-Citrulline + L-Aspartate <=> AMP + Diphosphate + N-(L-Arginino)succinate (R01954, EC 6.3.4.5). Catalysed by argininosuccinate synthase: argG (RDE2_27580).
Step 3: N-(L-Arginino)succinate <=> L-Arginine + Fumarate. N-(L-Arginino)succinate <=> Fumarate + L-Arginine (R01086, EC 4.3.2.1). Catalysed by argininosuccinate lyase: argH (RDE2_27570).

Reaction sequence 37 (genes listed for only part of it):
Step 1: D-Glucose 1-phosphate <=> UDP-glucose. Reaction R00289.
Step 2: UDP-glucose <=> Amylose. UDP-glucose + Amylose <=> UDP + Amylose (R00292, EC 2.4.1.11). Catalysed by glycogen synthase: RDE2_32020.
Step 3: From the substrate of step 1: D-Glucose 1-phosphate <=> ADP-glucose. ATP + D-Glucose 1-phosphate <=> Diphosphate + ADP-glucose (R00948, EC 2.7.7.27). Catalysed by glucose-1-phosphate adenylyltransferase: glgC (RDE2_13460).
Step 4: ADP-glucose <=> Amylose. Reaction R02421.
Step 5: Amylose <=> Starch (R02110, EC 2.4.1.18). Catalysed by 1,4-alpha-glucan branching enzyme: RDE2_32010.

Reaction sequence 38 (genes listed for only part of it):
Step 1: Nitrate <=> Nitrite. Nitrite + Acceptor + H2O <=> Nitrate + Reduced acceptor (R00798, EC 1.7.99.-). Catalysed by nitrate reductase / nitrite oxidoreductase, alpha subunit: RDE2_19950; nitrate reductase / nitrite oxidoreductase, beta subunit: narH (RDE2_19960); nitrate reductase gamma subunit: narI (RDE2_19980). Alternatively: Nitrate + Hydroquinone <=> Nitrite + Quinone + H2O (R09497, EC 1.7.5.1). Catalysed by nitrate reductase / nitrite oxidoreductase, alpha subunit: RDE2_19950; nitrate reductase / nitrite oxidoreductase, beta subunit: narH; nitrate reductase gamma subunit: narI.
Step 2: Nitrite <=> Ammonia. Reaction R00787 or R05712.

Reaction sequence 39:
Step 1: Acetyl-CoA <=> Acetyl phosphate. Acetyl-CoA + Orthophosphate <=> CoA + Acetyl phosphate (R00230, EC 2.3.1.8). Catalysed by phosphate acetyltransferase: RDE2_38640.
Step 2: Acetyl phosphate <=> Acetate. ATP + Acetate <=> ADP + Acetyl phosphate (R00315, EC 2.7.2.1). Catalysed by acetate kinase: ackA (RDE2_38630).

Reaction sequence 40 (genes listed for only part of it):
Step 1: D-Glucose 1-phosphate <=> dTDP-glucose. Reaction R02328.
Step 2: dTDP-glucose <=> dTDP-4-oxo-6-deoxy-D-glucose. dTDP-glucose <=> dTDP-4-oxo-6-deoxy-D-glucose + H2O (R06513, EC 4.2.1.46). Catalysed by dTDP-glucose 4,6-dehydratase: RDE2_02190.
Step 3: dTDP-4-oxo-6-deoxy-D-glucose <=> dTDP-4-dehydro-beta-L-rhamnose. Reaction R06514.
Step 4: dTDP-4-dehydro-beta-L-rhamnose <=> dTDP-L-rhamnose. dTDP-L-rhamnose + NADP+ <=> dTDP-4-dehydro-beta-L-rhamnose + NADPH + H+ (R02777, EC 1.1.1.133). Catalysed by dTDP-4-dehydrorhamnose reductase: rfbD (RDE2_33600).

Reaction sequence 41:
Step 1: L-Proline <=> (S)-1-Pyrroline-5-carboxylate. L-Proline + Quinone <=> (S)-1-Pyrroline-5-carboxylate + Hydroquinone (R01253, EC 1.5.5.2). Catalysed by RHH-type transcriptional regulator, proline utilization regulon repressor / proline dehydrogenase / delta 1-pyrroline-5-carboxylate dehydrogenase: RDE2_42000.
Step 2: (S)-1-Pyrroline-5-carboxylate <=> L-Glutamate 5-semialdehyde. L-Glutamate 5-semialdehyde <=> (S)-1-Pyrroline-5-carboxylate + H2O (R03314). Non-enzymatic.
Step 3: L-Glutamate 5-semialdehyde <=> L-Glutamate. L-Glutamate 5-semialdehyde + NADP+ + H2O <=> L-Glutamate + NADPH + H+ (R13148, EC 1.2.1.88). Catalysed by RHH-type transcriptional regulator, proline utilization regulon repressor / proline dehydrogenase / delta 1-pyrroline-5-carboxylate dehydrogenase: RDE2_42000.

Reaction sequence 42:
Step 1: GDP-mannose <=> GDP-4-dehydro-6-deoxy-D-mannose. GDP-mannose <=> GDP-4-dehydro-6-deoxy-D-mannose + H2O (R00888, EC 4.2.1.47). Catalysed by GDPmannose 4,6-dehydratase: gmdA (RDE2_40350).
Step 2: GDP-4-dehydro-6-deoxy-D-mannose <=> GDP-L-fucose. GDP-L-fucose + NADP+ <=> GDP-4-dehydro-6-deoxy-D-mannose + NADPH + H+ (R05692, EC 1.1.1.271). Catalysed by GDP-L-fucose synthase: epiA (RDE2_40340).

Reaction sequence 43 (genes listed for only part of it):
Step 1: D-Fructose 6-phosphate <=> D-Mannose 6-phosphate. Reaction R00772.
Step 2: D-Mannose 6-phosphate <=> D-Mannose 1-phosphate (R01818, EC 5.4.2.8). Catalysed by phosphomannomutase: manB (RDE2_33500), RDE2_34120.
Step 3: D-Mannose 1-phosphate <=> GDP-mannose. GTP + D-Mannose 1-phosphate <=> Diphosphate + GDP-mannose (R00885, EC 2.7.7.13). Catalysed by mannose-1-phosphate guanylyltransferase: RDE2_33580.

Reaction sequence 44 (genes listed for only part of it):
Step 1: Acetyl-CoA <=> Malonyl-CoA. Reaction R00742 (RDE2_33220, RDE2_33820, accD6), as in step 1 of reaction sequence 3.
Step 2: Malonyl-CoA + Acyl-carrier protein <=> Malonyl-[acyl-carrier protein]. Reaction R01626 (RDE2_17710), as in step 2 of reaction sequence 3.
Step 3: Long-chain acyl-CoA + Malonyl-[acyl-carrier protein] => Long-chain 3-oxoacyl-[acyl-carrier protein]. Reaction R13257 (fabH), as in step 3 of reaction sequence 3.
Step 4: From the product of step 2: Long-chain acyl-[acyl-carrier protein] + Malonyl-[acyl-carrier protein] => Long-chain 3-oxoacyl-[acyl-carrier protein]. Reaction R13258 (RDE2_30700), as in step 4 of reaction sequence 3.
Step 5: Long-chain 3-oxoacyl-[acyl-carrier protein] => Long-chain (3R)-3-hydroxyacyl-[acyl-carrier protein]. Reaction R13259 (RDE2_22520), as in step 5 of reaction sequence 3.
Step 6: Long-chain (3R)-3-hydroxyacyl-[acyl-carrier protein] => Long-chain trans-2-enoyl-[acyl-carrier protein]. Reaction R13260 (RDE2_36520, RDE2_36510), as in step 6 of reaction sequence 3.
Step 7: Long-chain trans-2-enoyl-[acyl-carrier protein] => Long-chain acyl-[acyl-carrier protein]. Reaction R13261 (RDE2_22530), as in step 7 of reaction sequence 3.
Step 8: From the product of step 2: Very-long-chain acyl-[acyl-carrier protein] + Malonyl-[acyl-carrier protein] => Very-long-chain 3-oxoacyl-[acyl-carrier protein]. Reaction R13262 (RDE2_30700), as in step 8 of reaction sequence 3.
Step 9: Very-long-chain 3-oxoacyl-[acyl-carrier protein] => Very-long-chain (3R)-3-hydroxyacyl-[acyl-carrier protein]. Reaction R13263 (RDE2_22520), as in step 9 of reaction sequence 3.
Step 10: Very-long-chain (3R)-3-hydroxyacyl-[acyl-carrier protein] => Very-long-chain trans-2-enoyl-[acyl-carrier protein]. Reaction R13264 (RDE2_36520, RDE2_36510), as in step 10 of reaction sequence 3.
Step 11: Very-long-chain trans-2-enoyl-[acyl-carrier protein] => Very-long-chain acyl-[acyl-carrier protein]. Reaction R13265 (RDE2_22530), as in step 11 of reaction sequence 3.
Step 12: From the product of step 2: Ultra-long-chain mono-unsaturated acyl-[acyl-carrier protein] + Malonyl-[acyl-carrier protein] <=> Ultra-long-chain mono-unsaturated 3-oxo-fatty acyl-[acyl-carrier protein]. Reaction R13266 (RDE2_30700), as in step 12 of reaction sequence 3.
Step 13: Ultra-long-chain mono-unsaturated 3-oxo-fatty acyl-[acyl-carrier protein] <=> Ultra-long-chain mono-unsaturated (3R)-3-hydroxyacyl-[acyl-carrier protein]. Reaction R13267 (RDE2_22520), as in step 13 of reaction sequence 3.
Step 14: Ultra-long-chain mono-unsaturated (3R)-3-hydroxyacyl-[acyl-carrier protein] <=> Ultra-long-chain mono-unsaturated trans-2-enoyl-[acyl-carrier protein]. Reaction R13268 (RDE2_36520, RDE2_36510), as in step 14 of reaction sequence 3.
Step 15: Ultra-long-chain mono-unsaturated trans-2-enoyl-[acyl-carrier protein] <=> Ultra-long-chain mono-unsaturated acyl-[acyl-carrier protein]. Reaction R13269 (RDE2_22530), as in step 15 of reaction sequence 3.
Step 16: From the product of step 2: Ultra-long-chain di-unsaturated acyl-[acyl-carrier protein] + Malonyl-[acyl-carrier protein] <=> Ultra-long-chain di-unsaturated 3-oxo-fatty acyl-[acyl-carrier protein]. Reaction R13270.
Step 17: Ultra-long-chain di-unsaturated 3-oxo-fatty acyl-[acyl-carrier protein] <=> Ultra-long-chain di-unsaturated (3R)-3-hydroxyacyl-[acyl-carrier protein]. Ultra-long-chain di-unsaturated (3R)-3-hydroxyacyl-[acyl-carrier protein] + NADP+ <=> Ultra-long-chain di-unsaturated 3-oxo-fatty acyl-[acyl-carrier protein] + NADPH + H+ (R13271, EC 1.1.1.-). Catalysed by meromycolic acid 3-oxoacyl-[acyl-carrier protein] reductase: RDE2_22520.
Step 18: Ultra-long-chain di-unsaturated (3R)-3-hydroxyacyl-[acyl-carrier protein] <=> Ultra-long-chain di-unsaturated trans-2-enoyl-[acyl-carrier protein]. Ultra-long-chain di-unsaturated (3R)-3-hydroxyacyl-[acyl-carrier protein] <=> Ultra-long-chain di-unsaturated trans-2-enoyl-[acyl-carrier protein] + H2O (R13272, EC 4.2.1.-). Catalysed by meromycolic acid (3R)-3-hydroxyacyl-[acyl-carrier protein] dehydratase HadB: RDE2_36510.
Step 19: Ultra-long-chain di-unsaturated trans-2-enoyl-[acyl-carrier protein] <=> Ultra-long-chain di-unsaturated acyl-[acyl-carrier protein]. Ultra-long-chain di-unsaturated acyl-[acyl-carrier protein] + NAD+ <=> Ultra-long-chain di-unsaturated trans-2-enoyl-[acyl-carrier protein] + NADH + H+ (R13273, EC 1.3.1.118). Catalysed by meromycolic acid enoyl-[acyl-carrier protein] reductase: RDE2_22530.

Reaction sequence 45:
Step 1: Pyruvate <=> (S)-2-Acetolactate. (S)-2-Acetolactate + CO2 <=> 2 Pyruvate (R00226, EC 2.2.1.6). Catalysed by acetolactate synthase I/III small subunit: RDE2_31680.
Step 2: (S)-2-Acetolactate <=> 3-Hydroxy-3-methyl-2-oxobutanoic acid (R05071, EC 1.1.1.86). Catalysed by ketol-acid reductoisomerase: ilvC.
Step 3: 3-Hydroxy-3-methyl-2-oxobutanoic acid => (R)-2,3-Dihydroxy-3-methylbutanoate. (R)-2,3-Dihydroxy-3-methylbutanoate + NADP+ <=> 3-Hydroxy-3-methyl-2-oxobutanoic acid + NADPH + H+ (R04440, EC 1.1.1.86). Catalysed by ketol-acid reductoisomerase: ilvC.
* Alternative to steps 2-3: (S)-2-Acetolactate => (R)-2,3-Dihydroxy-3-methylbutanoate. (R)-2,3-Dihydroxy-3-methylbutanoate + NADP+ <=> (S)-2-Acetolactate + NADPH + H+ (R04439, EC 1.1.1.86). Catalysed by ketol-acid reductoisomerase: ilvC.
Step 4: (R)-2,3-Dihydroxy-3-methylbutanoate <=> 3-Methyl-2-oxobutanoic acid. (R)-2,3-Dihydroxy-3-methylbutanoate <=> 3-Methyl-2-oxobutanoic acid + H2O (R04441, EC 4.2.1.9). Catalysed by dihydroxy-acid dehydratase: ilvD_1, ilvD_2.
Step 5: 3-Methyl-2-oxobutanoic acid <=> L-Valine. L-Valine + 2-Oxoglutarate <=> 3-Methyl-2-oxobutanoic acid + L-Glutamate (R01214, EC 2.6.1.42). Catalysed by branched-chain amino acid aminotransferase: ilvE.
Step 6: New starting compound: 2-Oxobutanoate <=> (S)-2-Aceto-2-hydroxybutanoate. Reaction R08648 (RDE2_31680), as in step 2 of reaction sequence 14.
Step 7: (S)-2-Aceto-2-hydroxybutanoate => (R)-3-Hydroxy-3-methyl-2-oxopentanoate. Reaction R05069 (ilvC), as in step 3 of reaction sequence 14.
Step 8: (R)-3-Hydroxy-3-methyl-2-oxopentanoate => (R)-2,3-Dihydroxy-3-methylpentanoate. Reaction R05068 (ilvC), as in step 4 of reaction sequence 14.
Step 9: (R)-2,3-Dihydroxy-3-methylpentanoate <=> (S)-3-Methyl-2-oxopentanoic acid. Reaction R05070 (ilvD_1, ilvD_2), as in step 5 of reaction sequence 14.
Step 10: (S)-3-Methyl-2-oxopentanoic acid <=> L-Isoleucine. Reaction R02199 (ilvE), as in step 6 of reaction sequence 14.

Reaction sequence 46 (genes listed for only part of it):
Step 1: GTP <=> Formamidopyrimidine nucleoside triphosphate. GTP + H2O <=> Formamidopyrimidine nucleoside triphosphate (R00428, EC 3.5.4.16). Catalysed by GTP cyclohydrolase IA: folE (RDE2_04290).
Step 2: Formamidopyrimidine nucleoside triphosphate <=> 2,5-Diaminopyrimidine nucleoside triphosphate. Formamidopyrimidine nucleoside triphosphate + H2O <=> 2,5-Diaminopyrimidine nucleoside triphosphate + Formate (R05046, EC 3.5.4.16). Catalysed by GTP cyclohydrolase IA: folE.
Step 3: 2,5-Diaminopyrimidine nucleoside triphosphate <=> 2,5-Diamino-6-(5'-triphosphoryl-3',4'-trihydroxy-2'-oxopentyl)-amino-4-oxopyrimidine (R05048, EC 3.5.4.16). Catalysed by GTP cyclohydrolase IA: folE.
Step 4: 2,5-Diamino-6-(5'-triphosphoryl-3',4'-trihydroxy-2'-oxopentyl)-amino-4-oxopyrimidine <=> 7,8-Dihydroneopterin 3'-triphosphate. 7,8-Dihydroneopterin 3'-triphosphate + H2O <=> 2,5-Diamino-6-(5'-triphosphoryl-3',4'-trihydroxy-2'-oxopentyl)-amino-4-oxopyrimidine (R04639, EC 3.5.4.16). Catalysed by GTP cyclohydrolase IA: folE.
Step 5: 7,8-Dihydroneopterin 3'-triphosphate <=> Dihydroneopterin phosphate. Reaction R04638.
Step 6: Dihydroneopterin phosphate <=> 7,8-Dihydroneopterin. Reaction R04621.
Step 7: 7,8-Dihydroneopterin <=> 6-(Hydroxymethyl)-7,8-dihydropterin. 7,8-Dihydroneopterin <=> Glycolaldehyde + 6-(Hydroxymethyl)-7,8-dihydropterin (R03504, EC 4.1.2.25). Catalysed by 7,8-dihydroneopterin aldolase/epimerase/oxygenase: folB (RDE2_04310).
Step 8: 6-(Hydroxymethyl)-7,8-dihydropterin <=> 6-Hydroxymethyl-7,8-dihydropterin diphosphate. ATP + 6-(Hydroxymethyl)-7,8-dihydropterin <=> AMP + 6-Hydroxymethyl-7,8-dihydropterin diphosphate (R03503, EC 2.7.6.3). Catalysed by 2-amino-4-hydroxy-6-hydroxymethyldihydropteridine diphosphokinase: RDE2_04320.
Step 9: From the product of step 7: 6-(Hydroxymethyl)-7,8-dihydropterin <=> Dihydropteroate. 6-(Hydroxymethyl)-7,8-dihydropterin + 4-Aminobenzoate <=> Dihydropteroate + H2O (R03066, EC 2.5.1.15). Catalysed by dihydropteroate synthase: folP (RDE2_04300).
Step 10: From the product of step 8: 6-Hydroxymethyl-7,8-dihydropterin diphosphate <=> Dihydropteroate. 6-Hydroxymethyl-7,8-dihydropterin diphosphate + 4-Aminobenzoate <=> Diphosphate + Dihydropteroate (R03067, EC 2.5.1.15). Catalysed by dihydropteroate synthase: folP.
Step 11: Dihydropteroate <=> Dihydrofolate. Reaction R02237.
Step 12: Dihydrofolate <=> Tetrahydrofolate. Tetrahydrofolate + NAD+ <=> Dihydrofolate + NADH + H+ (R00936, EC 1.5.1.3). Catalysed by dihydrofolate reductase: folA (RDE2_10330). Alternatively: Tetrahydrofolate + NADP+ <=> Dihydrofolate + NADPH + H+ (R00939, EC 1.5.1.3). Catalysed by dihydrofolate reductase: folA.

Reaction sequence 47 (genes listed for only part of it):
Step 1: Uroporphyrinogen III <=> Precorrin 2. 2 S-Adenosyl-L-methionine + Uroporphyrinogen III <=> 2 S-Adenosyl-L-homocysteine + Precorrin 2 (R03194, EC 2.1.1.107). Catalysed by uroporphyrin-III C-methyltransferase / precorrin-2 dehydrogenase / sirohydrochlorin ferrochelatase: cobA (RDE2_19660); uroporphyrinogen III methyltransferase / synthase: RDE2_36950.
Step 2: Precorrin 2 <=> Precorrin 3A. S-Adenosyl-L-methionine + Precorrin 2 <=> S-Adenosyl-L-homocysteine + Precorrin 3A + H+ (R03948, EC 2.1.1.130). Catalysed by precorrin-2 C20-methyltransferase / precorrin-3B C17-methyltransferase: cobI (RDE2_39470).
Step 3: Precorrin 3A <=> Precorrin 3B. Precorrin 3A + Oxygen + NADH + H+ <=> Precorrin 3B + NAD+ + H2O (R05217, EC 1.14.13.83). Catalysed by precorrin-3B synthase: cobG_1 (RDE2_26430), cobG_2 (RDE2_39450).
Step 4: Precorrin 3B <=> Precorrin 4. S-Adenosyl-L-methionine + Precorrin 3B <=> S-Adenosyl-L-homocysteine + Precorrin 4 (R05180, EC 2.1.1.131). Catalysed by precorrin-2 C20-methyltransferase / precorrin-3B C17-methyltransferase: cobI.
Step 5: Precorrin 4 <=> Precorrin 5. S-Adenosyl-L-methionine + Precorrin 4 <=> S-Adenosyl-L-homocysteine + Precorrin 5 (R05181, EC 2.1.1.133). Catalysed by precorrin-4/cobalt-precorrin-4 C11-methyltransferase: cobM (RDE2_39500).
Step 6: Precorrin 5 <=> Precorrin 6X. Precorrin 6X + Acetate + S-Adenosyl-L-homocysteine <=> Precorrin 5 + S-Adenosyl-L-methionine + H2O (R05219, EC 2.1.1.152). Catalysed by precorrin-6A synthase: cobF (RDE2_39430).
Step 7: Precorrin 6X <=> Precorrin 6Y. Precorrin 6Y + NADP+ <=> Precorrin 6X + NADPH + H+ (R05150, EC 1.3.1.54). Catalysed by precorrin-6A/cobalt-precorrin-6A reductase: cobK (RDE2_39600).
Step 8: Precorrin 6Y <=> Precorrin 8X. 2 S-Adenosyl-L-methionine + Precorrin 6Y <=> 2 S-Adenosyl-L-homocysteine + Precorrin 8X + CO2 (R05149, EC 2.1.1.132). Catalysed by precorrin-6B C5,15-methyltransferase / cobalt-precorrin-6B C5,C15-methyltransferase: cobL (RDE2_39510).
Step 9: Precorrin 8X <=> Hydrogenobyrinate (R05177, EC 5.4.99.61). Catalysed by precorrin-8X/cobalt-precorrin-8 methylmutase: cobH (RDE2_39460).
Step 10: Hydrogenobyrinate <=> Hydrogenobyrinate a,c diamide. Hydrogenobyrinate + 2 L-Glutamine + 2 ATP + 2 H2O <=> Hydrogenobyrinate a,c diamide + 2 Orthophosphate + 2 L-Glutamate + 2 ADP (R05224, EC 6.3.5.9). Catalysed by cobyrinic acid a,c-diamide synthase: RDE2_39540.
Step 11: Hydrogenobyrinate a,c diamide <=> Cob(II)yrinate a,c diamide. Reaction R05227.

Reaction sequence 48 (genes listed for only part of it):
Step 1: L-Glutamate <=> L-Glutamyl-tRNA(Glu). tRNA(Glu) + L-Glutamate + ATP <=> L-Glutamyl-tRNA(Glu) + Diphosphate + AMP (R05578, EC 6.1.1.17). Catalysed by glutamyl-tRNA synthetase: gluQ (RDE2_02820), gltX (RDE2_31610).
Step 2: L-Glutamyl-tRNA(Glu) <=> (S)-4-Amino-5-oxopentanoate. L-Glutamyl-tRNA(Glu) + NADPH + H+ <=> (S)-4-Amino-5-oxopentanoate + tRNA(Glu) + NADP+ (R04109, EC 1.2.1.70). Catalysed by glutamyl-tRNA reductase: hemA (RDE2_36970).
Step 3: (S)-4-Amino-5-oxopentanoate <=> 5-Aminolevulinate. Reaction R02272.
Step 4: 5-Aminolevulinate <=> Porphobilinogen. 2 5-Aminolevulinate <=> Porphobilinogen + 2 H2O (R00036, EC 4.2.1.24). Catalysed by porphobilinogen synthase: hemB (RDE2_36940).
Step 5: Porphobilinogen <=> Hydroxymethylbilane. 4 Porphobilinogen + H2O <=> Hydroxymethylbilane + 4 Ammonia (R00084, EC 2.5.1.61). Catalysed by hydroxymethylbilane synthase: hemC (RDE2_36960).
Step 6: Hydroxymethylbilane <=> Uroporphyrinogen III. Hydroxymethylbilane <=> Uroporphyrinogen III + H2O (R03165, EC 4.2.1.75). Catalysed by uroporphyrinogen-III synthase: RDE2_33040; uroporphyrinogen III methyltransferase / synthase: RDE2_36950.
Step 7: Uroporphyrinogen III <=> Coproporphyrinogen III. Uroporphyrinogen III <=> Coproporphyrinogen III + 4 CO2 (R03197, EC 4.1.1.37). Catalysed by uroporphyrinogen decarboxylase: hemE (RDE2_21000).
Step 8: Coproporphyrinogen III <=> Protoporphyrinogen IX. Reaction R03220 or R06895.
Step 9: Protoporphyrinogen IX <=> Protoporphyrin. Protoporphyrinogen IX + 3 Oxygen <=> Protoporphyrin + 3 Hydrogen peroxide (R03222, EC 1.3.3.4). Catalysed by protoporphyrinogen/coproporphyrinogen III oxidase: hemY (RDE2_21010). Alternatively: Protoporphyrinogen IX + 3 Quinone <=> Protoporphyrin + 3 Hydroquinone (R09489, EC 1.3.5.3). Catalysed by menaquinone-dependent protoporphyrinogen oxidase: hemG (RDE2_08450), RDE2_28270.
Step 10: Protoporphyrin <=> Heme. Protoporphyrin + Fe2+ <=> Heme + 2 H+ (R00310, EC 4.98.1.1). Catalysed by protoporphyrin/coproporphyrin ferrochelatase: hemH (RDE2_22540).

Reaction sequence 49:
Step 1: ADP <=> dADP. dADP + Thioredoxin disulfide + H2O <=> Thioredoxin + ADP (R02017, EC 1.17.4.1). Catalysed by ribonucleoside-diphosphate reductase alpha chain: nrdE2, nrdA.
Step 2: dADP <=> dATP. ATP + dADP <=> ADP + dATP (R01137, EC 2.7.4.6). Catalysed by nucleoside-diphosphate kinase: ndk.
Step 3: New starting compound: GDP <=> dGDP. dGDP + Thioredoxin disulfide + H2O <=> GDP + Thioredoxin (R02019, EC 1.17.4.1). Catalysed by ribonucleoside-diphosphate reductase alpha chain: nrdE2, nrdA.
Step 4: dGDP <=> dGTP. ATP + dGDP <=> ADP + dGTP (R01857, EC 2.7.4.6). Catalysed by nucleoside-diphosphate kinase: ndk.
Step 5: New starting compound: CDP <=> dCDP. dCDP + Thioredoxin disulfide + H2O <=> Thioredoxin + CDP (R02024, EC 1.17.4.1). Catalysed by ribonucleoside-diphosphate reductase alpha chain: nrdE2, nrdA.
Step 6: dCDP <=> dCTP. ATP + dCDP <=> ADP + dCTP (R02326, EC 2.7.4.6). Catalysed by nucleoside-diphosphate kinase: ndk.
Step 7: New starting compound: UDP <=> dUDP. Reaction R02018 (nrdE2, nrdA), as in step 1 of reaction sequence 15.
Step 8: dUDP <=> dUTP. Reaction R02331 (ndk), as in step 2 of reaction sequence 15.

Reaction sequence 50 (genes listed for only part of it):
Step 1: Acetyl-CoA <=> Pyruvate. Reaction R01196 (RDE2_42980, RDE2_42970), as in the alternative to steps 1-3 of reaction sequence 35.
Step 2: Pyruvate <=> Phosphoenolpyruvate. Reaction R00199 or R00206.
Step 3: Phosphoenolpyruvate <=> Oxaloacetate. Orthophosphate + Oxaloacetate <=> H2O + Phosphoenolpyruvate + CO2 (R00345, EC 4.1.1.31). Catalysed by phosphoenolpyruvate carboxylase: ppc (RDE2_22140).
* Alternative to steps 2-3: Pyruvate <=> Oxaloacetate. ATP + Pyruvate + HCO3- <=> ADP + Orthophosphate + Oxaloacetate (R00344, EC 6.4.1.1). Catalysed by pyruvate carboxylase: RDE2_18860.
Step 4: Oxaloacetate <=> (S)-Malate. Reaction R00342.
Step 5: (S)-Malate <=> Fumarate. Reaction R01082 (RDE2_12990, fumC), as in step 6 of reaction sequence 13.
Step 6: Fumarate <=> Succinate. Reaction R02164 (sdhA, RDE2_34250, sdhB, RDE2_34260, RDE2_34240), as in step 5 of reaction sequence 13.
Step 7: Succinate <=> Succinyl-CoA. Reaction R00405 (sucD, sucC), as in step 4 of reaction sequence 13.
Step 8: Succinyl-CoA <=> 2-Oxoglutarate. Reaction R01197 (RDE2_42980, RDE2_42970), as in the alternative to steps 1-2 of reaction sequence 13.
Step 9: 2-Oxoglutarate <=> Isocitrate. Reaction R00267 (icd2, icd), as in step 3 of reaction sequence 25.
Step 10: Isocitrate <=> cis-Aconitate. Reaction R01900.
Step 11: cis-Aconitate <=> Citrate. Reaction R01325.
Step 12: Citrate <=> (3S)-Citryl-CoA. Reaction R01322.
Step 13: (3S)-Citryl-CoA <=> Oxaloacetate + Acetyl-CoA. Reaction R00354.

Reaction sequence 51 (genes listed for only part of it):
Step 1: L-Leucine <=> 4-Methyl-2-oxopentanoate. L-Leucine + 2-Oxoglutarate <=> 4-Methyl-2-oxopentanoate + L-Glutamate (R01090, EC 2.6.1.42). Catalysed by branched-chain amino acid aminotransferase: ilvE.
Step 2: 4-Methyl-2-oxopentanoate + Enzyme N6-(lipoyl)lysine => [Dihydrolipoyllysine-residue (2-methylpropanoyl)transferase] S-(3-methylbutanoyl)dihydrolipoyllysine. 4-Methyl-2-oxopentanoate + Thiamin diphosphate <=> 3-Methyl-1-hydroxybutyl-ThPP + CO2 (R07601, EC 1.2.4.4). Catalysed by 2-oxoisovalerate dehydrogenase E1 component subunit alpha: RDE2_16760; 2-oxoisovalerate dehydrogenase E1 component subunit beta: RDE2_16750; 2-oxoisovalerate dehydrogenase E1 component: RDE2_42100. Then: 3-Methyl-1-hydroxybutyl-ThPP + Enzyme N6-(lipoyl)lysine <=> [Dihydrolipoyllysine-residue (2-methylpropanoyl)transferase] S-(3-methylbutanoyl)dihydrolipoyllysine + Thiamin diphosphate (R07602, EC 1.2.4.4). Catalysed by 2-oxoisovalerate dehydrogenase E1 component subunit alpha: RDE2_16760; 2-oxoisovalerate dehydrogenase E1 component subunit beta: RDE2_16750; 2-oxoisovalerate dehydrogenase E1 component: RDE2_42100.
Step 3: [Dihydrolipoyllysine-residue (2-methylpropanoyl)transferase] S-(3-methylbutanoyl)dihydrolipoyllysine <=> 3-Methylbutanoyl-CoA + Enzyme N6-(dihydrolipoyl)lysine. 3-Methylbutanoyl-CoA + Enzyme N6-(dihydrolipoyl)lysine <=> CoA + [Dihydrolipoyllysine-residue (2-methylpropanoyl)transferase] S-(3-methylbutanoyl)dihydrolipoyllysine (R04097, EC 2.3.1.168). Catalysed by 2-oxoisovalerate dehydrogenase E2 component (dihydrolipoyl transacylase): RDE2_16740.
Step 4: Enzyme N6-(dihydrolipoyl)lysine <=> Enzyme N6-(lipoyl)lysine. Reaction R07618 (RDE2_38010), as in step 3 of reaction sequence 13.
Step 5: From the product of step 3: 3-Methylbutanoyl-CoA <=> 3-Methylcrotonyl-CoA. Reaction R04095.
Step 6: 3-Methylcrotonyl-CoA <=> 3-Methylglutaconyl-CoA. ATP + 3-Methylcrotonyl-CoA + HCO3- <=> ADP + Orthophosphate + 3-Methylglutaconyl-CoA (R04138, EC 6.4.1.4). Catalysed by 3-methylcrotonyl-CoA carboxylase beta subunit: RDE2_48790.
Step 7: 3-Methylglutaconyl-CoA <=> (S)-3-Hydroxy-3-methylglutaryl-CoA. Reaction R02085.
Step 8: (S)-3-Hydroxy-3-methylglutaryl-CoA <=> Acetoacetate. (S)-3-Hydroxy-3-methylglutaryl-CoA <=> Acetyl-CoA + Acetoacetate (R01360, EC 4.1.3.4). Catalysed by hydroxymethylglutaryl-CoA lyase: RDE2_14340.

Reaction sequence 52 (genes listed for only part of it):
Step 1: L-Glutamyl-tRNA(Glu) <=> (S)-4-Amino-5-oxopentanoate. Reaction R04109 (hemA), as in step 2 of reaction sequence 48.
Step 2: (S)-4-Amino-5-oxopentanoate <=> 5-Aminolevulinate. Reaction R02272.
Step 3: 5-Aminolevulinate <=> Porphobilinogen. Reaction R00036 (hemB), as in step 4 of reaction sequence 48.
Step 4: Porphobilinogen <=> Hydroxymethylbilane. Reaction R00084 (hemC), as in step 5 of reaction sequence 48.
Step 5: Hydroxymethylbilane <=> Uroporphyrinogen III. Reaction R03165 (RDE2_33040, RDE2_36950), as in step 6 of reaction sequence 48.
Step 6: Uroporphyrinogen III <=> Precorrin 2. Reaction R03194 (cobA, RDE2_36950), as in step 1 of reaction sequence 47.
Step 7: Precorrin 2 <=> Sirohydrochlorin. Precorrin 2 + NAD+ <=> Sirohydrochlorin + NADH + H+ (R03947, EC 1.3.1.76). Catalysed by uroporphyrin-III C-methyltransferase / precorrin-2 dehydrogenase / sirohydrochlorin ferrochelatase: cobA.
Step 8: Sirohydrochlorin <=> Siroheme. Siroheme + 2 H+ <=> Fe2+ + Sirohydrochlorin (R02864, EC 4.99.1.4). Catalysed by uroporphyrin-III C-methyltransferase / precorrin-2 dehydrogenase / sirohydrochlorin ferrochelatase: cobA.

Reaction sequence 53:
Step 1: L-Glutamyl-tRNA(Glu) <=> (S)-4-Amino-5-oxopentanoate. Reaction R04109 (hemA), as in step 2 of reaction sequence 48.

The pathway described above: Metabolic pathways - Rhodococcus sp. RDE2
KEGG pathway rhrd01100
